Cardiolipin Biosynthesis CL(10:0/18:0/i-19:0/i-22:0) (SMP0178714)

Organism: Homo sapiens
Category: Metabolite Pathway / Metabolic

Reactions among these elements
1. Dihydroxyacetone phosphate + NADH => Glycerol 3-phosphate + NAD; enzyme: Glycerol-3-phosphate dehydrogenase [NAD(+)], cytoplasmic (GPD1)
2. Decanoyl-CoA + Glycerol 3-phosphate => Coenzyme A + LysoPA(10:0/0:0); enzyme: Glycerol-3-phosphate acyltransferase (GPAM), glycerol-3-phosphate acyltransferase
3. LysoPA(10:0/0:0) + Stearoyl-CoA => Coenzyme A + PA(10:0/18:0); enzyme: 1-Acyl-sn-glycerol-3-phosphate acyltransferase epsilon

Proteins
Glycerol-3-phosphate dehydrogenase [NAD(+)], cytoplasmic (GPD1, P21695); 1-Acyl-sn-glycerol-3-phosphate acyltransferase epsilon (AGPAT5, Q9NUQ2); Phosphatidate cytidylyltransferase 2 (CDS2, O95674); CDP-diacylglycerol--glycerol-3-phosphate 3-phosphatidyltransferase, mitochondrial (PGS1, Q32NB8); Phosphatidylglycerophosphatase and protein-tyrosine phosphatase 1 (PTPMT1, Q8WUK0); Cardiolipin synthase (CRLS1, Q9UJA2); Glycerol-3-phosphate acyltransferase

Genes in the diagram
GPAM

Metabolites
CDP-DG(10:0/18:0); CDP-DG(i-19:0/i-22:0); Coenzyme A; Cytidine monophosphate; Cytidine triphosphate; Decanoyl-CoA; Dihydroxyacetone phosphate; Glycerol 3-phosphate; Hydrogen Ion; LysoPA(10:0/0:0); NAD; NADH; PA(10:0/18:0); PG(16:0/16:0); PGP(10:0/18:0); Phosphate; Pyrophosphate; Stearoyl-CoA; Water

Description
Cardiolipin (CL) is an important component of the inner mitochondrial membrane where it constitutes about 20% of the total lipid composition. It is essential for the optimal function of numerous enzymes that are involved in mitochondrial energy metabolism (Wikipedia). Cardiolipin biosynthesis occurs mainly in the mitochondria, but there also exists an alternative synthesis route for CDP-diacylglycerol that takes place in the endoplasmic reticulum. This second route may supplement this pathway. All membrane-localized enzymes are coloured dark green in the image. First, dihydroxyacetone phosphate (or glycerone phosphate) from glycolysis is used by the cytosolic enzyme glycerol-3-phosphate dehydrogenase [NAD(+)] to synthesize sn-glycerol 3-phosphate. Second, the mitochondrial outer membrane enzyme glycerol-3-phosphate acyltransferase esterifies an acyl-group to the sn-1 position of sn-glycerol 3-phosphate to form 1-acyl-sn-glycerol 3-phosphate (lysophosphatidic acid or LPA). Third, the enzyme 1-acyl-sn-glycerol-3-phosphate acyltransferase converts LPA into phosphatidic acid (PA or 1,2-diacyl-sn-glycerol 3-phosphate) by esterifying an acyl-group to the sn-2 position of the glycerol backbone. PA is then transferred to the inner mitochondrial membrane to continue cardiolipin synthesis. Fourth, magnesium-dependent phosphatidate cytidylyltransferase catalyzes the conversion of PA into CDP-diacylglycerol. Fifth, CDP-diacylglycerol--glycerol-3-phosphate 3-phosphatidyltransferase synthesizes phosphatidylglycerophosphate (PGP). Sixth, phosphatidylglycerophosphatase and protein-tyrosine phosphatase dephosphorylates PGP to form phosphatidylglycerol (PG). Last, cardiolipin synthase catalyzes the synthesis of cardiolipin by transferring a phosphatidyl group from a second CDP-diacylglycerol to PG. It requires a divalent metal cation cofactor.

References
PMID 16678169, PMID 21173190, PMID 22409430, PMID 18238778, PMID 24549054, PMID 7772607, PMID 14702039, PMID 17974005